Lactobacillus plantarum strain Nizo2494 (Tjmoutinho/Lactobacillus): One carbon pool by folate
Organism: Lactiplantibacillus plantarum
11 reactions and 7 genes.
The model file names no subsystems; reactions are grouped by the subsystem or pathway that their identifiers have in BiGG, VMH, KEGG or MetaCyc, so a group may be only a fragment of its pathway.

- NADP + 5-Methyltetrahydrofolate ⇌ NADPH + H+ + 5-10-Methylenetetrahydrofolate in the cytosol. 5-methyltetrahydrofolate:NADP+ oxidoreductase (EC 1.5.1.20), encoded by 1590_._205_._peg_._365.
- NADP + 5-10-Methylenetetrahydrofolate ⇌ NADPH + 5-10-Methenyltetrahydrofolate in the cytosol. 5,10-methylenetetrahydrofolate:NADP+ oxidoreductase (EC 1.5.1.5), encoded by 1590_._205_._peg_._192 and 1590_._205_._peg_._192.
- H2O + 5-10-Methenyltetrahydrofolate ⇌ H+ + 10-Formyltetrahydrofolate in the cytosol. 5,10-Methenyltetrahydrofolate 5-hydrolase(decyclizing) (EC 3.5.4.9), encoded by 1590_._205_._peg_._32 or (1590_._205_._peg_._192 and 1590_._205_._peg_._192).
- ATP + Formate + Tetrahydrofolate ⇌ ADP + Phosphate + 10-Formyltetrahydrofolate in the cytosol. Formate:tetrahydrofolate ligase (ADP-forming) (EC 6.3.4.3), encoded by 1590_._205_._peg_._32.
- 2 H+ + Tetrahydrofolate + N-Formyl-GAR ⇌ H2O + 5-10-Methenyltetrahydrofolate + GAR in the cytosol. rxn03005 (EC 2.1.2.2), encoded by 1590_._205_._peg_._2477.
- H2O + 5-10-Methenyltetrahydrofolate ⇌ H+ + 5-Formyltetrahydrofolate in the cytosol. S-Aminomethyldihydrolipoylprotein:(6S)-tetrahydrofolate aminomethyltransferase (ammonia-forming) (EC 2.1.2.10), encoded by 1590_._205_._peg_._2477.
- L-Glutamate + 5-Formyltetrahydrofolate ⇌ H+ + Tetrahydrofolate + N-Formyl-L-glutamate in the cytosol. 5-Formyltetrahydrofolate:L-glutamate N-formiminotransferase (EC 2.1.2.5), encoded by 1590_._205_._peg_._176.
- NADP + Tetrahydrofolate ⇌ NADPH + H+ + Dihydrofolate in the cytosol. 5,6,7,8-Tetrahydrofolate:NADP+ oxidoreductase (EC 1.5.1.3), encoded by 1590_._205_._peg_._2388.
- NADP + Dihydrofolate ⇌ NADPH + H+ + Folate in the cytosol. Dihydrofolate:NADP+ oxidoreductase (EC 1.5.1.3), encoded by 1590_._205_._peg_._2388.
- ATP + 5-Formyltetrahydrofolate → ADP + Phosphate + 5-10-Methenyltetrahydrofolate in the cytosol. 5-Formyltetrahydrofolate cyclo-ligase (ADP-forming) (EC 6.3.3.2), encoded by 1590_._205_._peg_._218.
- NAD + 5-Methyltetrahydrofolate ⇌ NADH + H+ + 5-10-Methylenetetrahydrofolate in the cytosol. 5-methyltetrahydrofolate:NAD+ oxidoreductase (EC 1.5.1.20), encoded by 1590_._205_._peg_._365.

Genes: 1590_._205_._peg_._365, 1590_._205_._peg_._192, 1590_._205_._peg_._176, 1590_._205_._peg_._32, 1590_._205_._peg_._218, 1590_._205_._peg_._2477, 1590_._205_._peg_._2388